One subsystem of AGORA2 Helicobacter pylori Cuz20, a genome-scale metabolic model of Helicobacter pylori Cuz20, version 2.01: 11 reactions and 6 genes.
Reactions are grouped by the subsystem they have in other AGORA2 strains.

1. adenylsuccinate lyase, EC 4.3.2.2
   N6-(1,2-Dicarboxyethyl)-AMP <-> AMP + Fumarate  (cytoplasm)
   Genes: HPCU_RS05515 or WP_000893912.1 or HPCU_RS05515 or WP_000893912.1
   Rhea 16856; KEGG R01083; MetaNetX MNXR95493

2. adenylosuccinate lyase, EC 4.3.2.2
   (S)-2-[5-Amino-1-(5-phospho-D-ribosyl)imidazole-4-carboxamido]succinate <-> 5-Amino-1-(5-Phospho-D-ribosyl)imidazole-4-carboxamide + Fumarate  (cytoplasm)
   Genes: WP_000893912.1 or HPCU_RS05515 or HPCU_RS05515 or WP_000893912.1
   MetaNetX MNXR95494

3. Phosphoribosylaminoimidazolecarboxamide Formyltransferase, EC 2.1.2.3
   10-Formyltetrahydrofolate + 5-Amino-1-(5-Phospho-D-ribosyl)imidazole-4-carboxamide <-> 5-Formamido-1-(5-phospho-D-ribosyl)imidazole-4-carboxamide + 5,6,7,8-Tetrahydrofolate  (cytoplasm)
   Rhea 22195; KEGG R04560; MetaNetX MNXR95639

4. IMP Cyclohydrolase, EC 2.1.2.3, 3.5.4.10
   Water + IMP <-> 5-Formamido-1-(5-phospho-D-ribosyl)imidazole-4-carboxamide  (cytoplasm)
   Rhea 18448; KEGG R01127; MetaNetX MNXR100783

5. Glutamine Phosphoribosyldiphosphate Amidotransferase, EC 2.4.2.14
   L-glutamine + Water + 5-Phospho-alpha-D-ribose 1-diphosphate -> L-glutamate + Diphosphate + 5-Phospho-beta-D-ribosylamine  (cytoplasm)
   Genes: WP_000658947.1 or HPCU_RS06410
   Rhea 14908; KEGG R01072; MetaNetX MNXR100287

6. phosphoribosylglycinamide synthetase, EC 6.3.4.13
   ATP + Glycine + 5-Phospho-beta-D-ribosylamine -> ADP + N1-(5-Phospho-D-ribosyl)glycinamide + proton + hydrogenphosphate  (cytoplasm)
   Genes: HPCU_RS06080 or WP_000654356.1
   MetaNetX MNXR69784

7. phosphoribosylglycinamide formyltransferase, irreversible, EC 2.1.2.2
   10-Formyltetrahydrofolate + N1-(5-Phospho-D-ribosyl)glycinamide -> N2-Formyl-N1-(5-phospho-D-ribosyl)glycinamide + proton + 5,6,7,8-Tetrahydrofolate  (cytoplasm)
   MetaNetX MNXR2551

8. Phosphoribosylformylglycinamidine Synthase, EC 6.3.5.3
   ATP + N2-Formyl-N1-(5-phospho-D-ribosyl)glycinamide + L-glutamine + Water -> ADP + 2-(Formamido)-N1-(5-phospho-D-ribosyl)acetamidine + L-glutamate + proton + hydrogenphosphate  (cytoplasm)
   MetaNetX MNXR103165

9. phosphoribosylaminoimidazole synthase, EC 6.3.3.1
   ATP + 2-(Formamido)-N1-(5-phospho-D-ribosyl)acetamidine -> ADP + 5-amino-1-(5-phospho-D-ribosyl)imidazole + 2 proton + hydrogenphosphate  (cytoplasm)
   MetaNetX MNXR103157

10. Phosphoribosylaminoimidazole carboxylase, EC 4.1.1.21
   5-amino-1-(5-phospho-D-ribosyl)imidazole + ATP + Bicarbonate -> 5-amino-1-(5-phospho-D-ribosyl)imidazole-4-carboxylate + ADP + proton + hydrogenphosphate  (cytoplasm)
   MetaNetX MNXR79878

11. phosphoribosylaminoimidazolesuccinocarboxamide synthase, EC 6.3.2.6
   5-amino-1-(5-phospho-D-ribosyl)imidazole-4-carboxylate + L-aspartate + ATP -> (S)-2-[5-Amino-1-(5-phospho-D-ribosyl)imidazole-4-carboxamido]succinate + ADP + proton + hydrogenphosphate  (cytoplasm)
   MetaNetX MNXR103158

Subsystem: Purine synthesis